Purine and Pyrimidine Biosynthesis in Pseudomonas putida KT2440
Subsystem of iJN746 (mtefagh/sparseQFCA.jl), a genome-scale metabolic model of Pseudomonas putida KT2440. It holds 4 reactions and 51 genes.
The model file names no subsystems; reactions are grouped by the subsystem or pathway that their identifiers have in BiGG, VMH, KEGG or MetaCyc, so a group may be only a fragment of its pathway.

- ATP C10H12N5O13P3 + Formate + N1-(5-Phospho-D-ribosyl)glycinamide -> ADP C10H12N5O10P2 + N2-Formyl-N1-(5-phospho-D-ribosyl)glycinamide + H+ + Phosphate in the cytosol. GAR transformylase-T (EC 2.1.2, 2.1.2.-), encoded by PP_1457.
- 2.03655e-05 2 5 Diamino 6 hydroxy 4 5 phosphoribosylamino pyrimidine C9H14N5O8P [cytosol] + 5.86198e-13 2-Hydroxy-3-oxopropanoate [cytosol] + 71.1755 3,4-dihydroxybenzaldehyde [cytosol] + 220.566 C'-(3-Indolyl)-glycerol 3-phosphate [cytosol] + 644.695 3-Methyl-2-oxobutanoate [cytosol] + 26.1589 4-Hydroxybenzaldehyde [cytosol] + 866034 4-(1-D-Ribitylamino)-5-aminouracil [cytosol] + 1.37853e-05 5-Amino-6-(5'-phosphoribosylamino)uracil [cytosol] + 433011 ADP C10H12N5O10P2 [cytosol] + L-Aspartate [cytosol] + 3.88578e-15 D-Erythrose 4-phosphate [cytosol] + 433015 Flavin adenine dinucleotide oxidized [cytosol] + 1.60985 Flavin adenine dinucleotide reduced [cytosol] + N2-Formyl-N1-(5-phospho-D-ribosyl)glycinamide [cytosol] + 8.09674e-06 FMN C17H19N4O9P [cytosol] + 433017 Formate [cytosol] + 0.609852 Fumarate [cytosol] + 2 L-Glutamine [cytosol] + 641.689 L-Glutamate [cytosol] + 1 Glycine [cytosol] + 68.1323 H+ [cytosol] + 0.65056 Tetrahydropteroyltri L glutamate C24H34N8O12 [cytosol] + 290.957 Nicotinamide adenine dinucleotide [cytosol] + 432350 Nicotinamide adenine dinucleotide phosphate [cytosol] + 432993 Ammonium [cytosol] + 17.4225 O2 [cytosol] + 1.51001e-20 O-Phospho-L-homoserine [cytosol] + 433011 Phosphate [cytosol] + 866028 Diphosphate [cytosol] + 6.60771 5-Phospho-alpha-D-ribose 1-diphosphate [cytosol] + 2.35604e-16 Ubiquinone-8 [cytosol] + 1.55279e-05 Riboflavin C17H20N4O6 [cytosol] + 7.90587 L-Serine [cytosol] + 2.69961 Succinic semialdehyde [cytosol] + 7.89118 Taurine C2H7NO3S [extracellular space] + 13.391 L-Threonine [cytosol] + 0.730499 Toluene [cytosol] + 669.861 Oxidized thioredoxin [cytosol] + 1.00599 L-Tyrosine [cytosol] + 2.93183e-18 UDP C9H11N2O12P2 [cytosol] + 5.60771 Uracil [cytosol] + 2.4869e-14 Urocanate C6H5N2O2 [cytosol] + 5.5403 Urea CH4N2O [cytosol] + 8.41329e-17 L-Valine [extracellular space] + 2.07303 L-Valine [periplasm] + 211.045 Vanillin [cytosol] + 212.869 Vanillin [extracellular space] + 2.49196 Vanillate [extracellular space] + 0.943306 Xanthosine [cytosol] + 3.88578e-15 D-Xylulose 5-phosphate [cytosol] <-> 13.391 2-Oxobutanoate [cytosol] + 87.8676 3,4-Dihydroxybenzoate [cytosol] + 1.00599 3-(4-Hydroxyphenyl)pyruvate [cytosol] + 26.1589 4-Hydroxybenzoate [cytosol] + 2.4869e-14 4-Imidazolone-5-propanoate [cytosol] + 1.90805e-06 5-Amino-6-(5'-phosphoribitylamino)uracil [cytosol] + 2.07326e-12 Acetaldehyde [cytosol] + 5-Amino-1-(5-Phospho-D-ribosyl)imidazole-4-carboxamide [cytosol] + 643.689 2-Oxoglutarate [cytosol] + 866028 ATP C10H12N5O13P3 [cytosol] + 0.730499 Benzyl alcohol [cytosol] + 4.5403 CO2 [cytosol] + 866034 6,7-Dimethyl-8-(1-D-ribityl)lumazine [cytosol] + 2.93183e-18 DUDP C9H11N2O11P2 [cytosol] + 3.88578e-15 D-Fructose 6-phosphate [cytosol] + 16.692 Formaldehyde [cytosol] + 220.566 Glyceraldehyde 3-phosphate [cytosol] + N1-(5-Phospho-D-ribosyl)glycinamide [cytosol] + 5.86198e-13 (R)-Glycerate [cytosol] + 433017 GTP C10H12N5O14P3 [cytosol] + 2.16479e+06 H2O [cytosol] + 212.66 Indole [cytosol] + 290.957 Nicotinamide adenine dinucleotide - reduced [cytosol] + 432350 Nicotinamide adenine dinucleotide phosphate - reduced [cytosol] + 2.35604e-16 Ubiquinol-8 [cytosol] + 0.943306 D-Ribose [cytosol] + 4.30946 Succinate [cytosol] + 7.89118 Taurine C2H7NO3S [periplasm] + 669.861 Reduced thioredoxin [cytosol] + 7.90587 L-Tryptophan [cytosol] + 5.60771 UMP C9H11N2O9P [cytosol] + 646.768 L-Valine [cytosol] + 212.869 Vanillin [periplasm] + 194.353 Vanillate [cytosol] + 2.49196 Vanillate [periplasm] + 0.943306 Xanthine [cytosol]. Adenylosuccinate lyase (EC 4.3.2.2), encoded by PP_4016 and PP_5335 and PP_5336 and PP_0514 and PP_0514 and PP_0602 and PP_2000 and PP_3813 and PP_4565 and PP_4823 and PP_1665 and PP_1240 and PP_1037 and PP_0602 and PP_0515 and PP_1177 and PP_1179 and PP_0213 and PP_4190 and PP_4191 and PP_4192 and PP_4193 and PP_4190 and PP_4191 and PP_4192 and PP_4193 and PP_0234 and PP_0321 and PP_5149 and PP_1471 and PP_4965 and PP_5069 and PP_0083 and PP_0082 and PP_4299 and PP_3590 and PP_0746 and PP_5033 and PP_2843 and PP_2844 and PP_2845 and PP_3511 and PP_4863 and PP_4864 and PP_4865 and PP_4866 and PP_4867 and PP_3739 and PP_3739 and PP_3357 and PP_3357 and PP_3357 and PP_3736 and PP_3737 and pWW0_129 and pWW0_130 and PP_2460.
- 10-Formyltetrahydrofolate [cytosol] + 9.9476e-14 2-Hydroxy-3-oxopropanoate [cytosol] + 42.7009 3,4-dihydroxybenzaldehyde [cytosol] + 0.589474 C'-(3-Indolyl)-glycerol 3-phosphate [cytosol] + 9.09495e-13 3-Methyl-2-oxobutanoate [cytosol] + 21.303 4-Hydroxybenzaldehyde [cytosol] + 5-Amino-1-(5-Phospho-D-ribosyl)imidazole-4-carboxamide [cytosol] + 6.67745 2-Oxoglutarate [cytosol] + 1.04152 ATP C10H12N5O13P3 [cytosol] + 5.21805e-15 D-Erythrose 4-phosphate [cytosol] + 1.61724e-14 Flavin adenine dinucleotide reduced [cytosol] + 1.61713e-14 Fumarate [cytosol] + 64.7213 H2O [cytosol] + 34.4257 H+ [cytosol] + 1.63425e-13 Tetrahydropteroyltri L glutamate C24H34N8O12 [cytosol] + 1.55436 Indole [cytosol] + 57.0291 Nicotinamide adenine dinucleotide [cytosol] + 165.097 Nicotinamide adenine dinucleotide phosphate - reduced [cytosol] + 6.97478 O2 [cytosol] + 2.69021e-20 O-Phospho-L-homoserine [cytosol] + 9.84674 5-Phospho-alpha-D-ribose 1-diphosphate [cytosol] + 1.10374e-18 Ubiquinone-8 [cytosol] + 2.14384 L-Serine [cytosol] + 8.59713 Succinic semialdehyde [cytosol] + 7.93454 Taurine C2H7NO3S [extracellular space] + 12.0687 L-Threonine [cytosol] + 1.43658 Toluene [cytosol] + 173.694 Oxidized thioredoxin [cytosol] + 6.67745 L-Tyrosine [cytosol] + 1.73472e-18 UDP C9H11N2O12P2 [cytosol] + 9.84674 Uracil [cytosol] + 3.55271e-14 Urocanate C6H5N2O2 [cytosol] + 3.24007e-12 Urea CH4N2O [cytosol] + 8.0995e-18 L-Valine [extracellular space] + 1.04152 L-Valine [periplasm] + 2.84217e-13 Vanillin [cytosol] + 24.9915 Vanillin [extracellular space] + 5.5382 Vanillate [cytosol] + 1.02019 Vanillate [extracellular space] + 1.19739 Xanthosine [cytosol] + 5.21805e-15 D-Xylulose 5-phosphate [cytosol] <-> 4.84306e-11 2-Oxobutanoate [cytosol] + 48.2391 3,4-Dihydroxybenzoate [cytosol] + 6.67745 3-(4-Hydroxyphenyl)pyruvate [cytosol] + 21.303 4-Hydroxybenzoate [cytosol] + 3.55271e-14 4-Imidazolone-5-propanoate [cytosol] + 12.0687 Acetaldehyde [cytosol] + 1.04152 ADP C10H12N5O10P2 [cytosol] + 1.43658 Benzyl alcohol [cytosol] + 3.24007e-12 CO2 [cytosol] + 1.73472e-18 DUDP C9H11N2O11P2 [cytosol] + 5.21805e-15 D-Fructose 6-phosphate [cytosol] + 1.61724e-14 Flavin adenine dinucleotide oxidized [cytosol] + 5.5382 Formaldehyde [cytosol] + 0.589474 Glyceraldehyde 3-phosphate [cytosol] + 6.67745 L-Glutamate [cytosol] + 12.0687 Glycine [cytosol] + 9.9476e-14 (R)-Glycerate [cytosol] + IMP C10H11N4O8P [cytosol] + 57.0291 Nicotinamide adenine dinucleotide - reduced [cytosol] + 165.097 Nicotinamide adenine dinucleotide phosphate [cytosol] + 5.49107e-11 Ammonium [cytosol] + 1.04152 Phosphate [cytosol] + 9.84674 Diphosphate [cytosol] + 1.10374e-18 Ubiquinol-8 [cytosol] + 1.19739 D-Ribose [cytosol] + 8.59713 Succinate [cytosol] + 7.93454 Taurine C2H7NO3S [periplasm] + 5,6,7,8-Tetrahydrofolate [cytosol] + 173.694 Reduced thioredoxin [cytosol] + 2.14384 L-Tryptophan [cytosol] + 9.84674 UMP C9H11N2O9P [cytosol] + 1.04152 L-Valine [cytosol] + 24.9915 Vanillin [periplasm] + 1.02019 Vanillate [periplasm] + 1.19739 Xanthine [cytosol]. Phosphoribosylaminoimidazolecarboxamide formyltransferase (EC 2.1.2.3), encoded by PP_4822 and PP_4822 and PP_1177 and PP_1179 and PP_0213 and PP_4190 and PP_4191 and PP_4192 and PP_4193 and PP_4190 and PP_4191 and PP_4192 and PP_4193 and PP_0234 and PP_0321 and PP_5149 and PP_1471 and PP_4965 and PP_5069 and PP_0083 and PP_0082 and PP_4299 and PP_3590 and PP_0746 and PP_5033 and PP_2843 and PP_2844 and PP_2845 and PP_3511 and PP_4863 and PP_4864 and PP_4865 and PP_4866 and PP_4867 and PP_3739 and PP_3739 and PP_3357 and PP_3357 and PP_3357 and PP_3736 and PP_3737 and pWW0_129 and pWW0_130 and PP_2460.
- 10-Formyltetrahydrofolate + N1-(5-Phospho-D-ribosyl)glycinamide <-> N2-Formyl-N1-(5-phospho-D-ribosyl)glycinamide + H+ + 5,6,7,8-Tetrahydrofolate in the cytosol. Phosphoribosylglycinamide formyltransferase (EC 2.1.2.2), encoded by PP_1664.

Genes: PP_1457, PP_4016, PP_5335, PP_5336, PP_0514, PP_0602, PP_2000, PP_3813, PP_4565, PP_4823, PP_1665, PP_1240, PP_1037, PP_0515, PP_1177, PP_1179, PP_0213, PP_4190, PP_4191, PP_4192, PP_4193, PP_0234, PP_0321, PP_5149, PP_1471, PP_4965, PP_5069, PP_0083, PP_0082, PP_4299, PP_3590, PP_0746, PP_5033, PP_2843, PP_2844, PP_2845, PP_3511, PP_4863, PP_4864, PP_4865, PP_4866, PP_4867, PP_3739, PP_3357, PP_3736, PP_3737, pWW0_129, pWW0_130, PP_2460, PP_1664, PP_4822